Reactions with no subsystem in Haematospirillum jordaniae
Subsystem of 1549855.20 (emmamglass/ProbioticsAndWomensHealth), a genome-scale metabolic model of Haematospirillum jordaniae. It holds 100 reactions and 116 genes.
Gene identifiers with a prefix, such as hmo:HM1_2762, appear to be sequence matches in KEGG and can belong to other species.

1. 2-oxoglutarate synthase, EC 1.2.7.3
   Succinyl-CoA + CO2 + H+ + Reducedferredoxin ⇌ CoA + 2-Oxoglutarate + Oxidizedferredoxin  (cytosol)
   Genes: hmo:HM1_2762

2. (FeFe)-hydrogenase, EC 1.12.7.2, 1.12.99.-
   2 H+ + 2 Reducedferredoxin ⇌ H2 + 2 Oxidizedferredoxin  (cytosol)
   Genes: atm:ANT_22050 or kpf:IX53_06785 or tlt:OCC_08674

3. Hydrogen-sulfide:ferredoxin oxidoreductase, EC 1.8.7.1
   7 H+ + Selenite + 6 Reducedferredoxin ⇌ 3 H2O + Selenide + 6 Oxidizedferredoxin  (cytosol)
   Genes: pmx:PERMA_0517

4. Hydrogen selenide:NADP+ oxidoreductase, EC 1.8.1.2
   3 H2O + 3 NADPH + Selenide ⇌ 3 NADP + 10 H+ + Selenite  (cytosol)

5. RXN-11289
   Isopentenyldiphosphate + DMAPP + H2 ⇌ PPi + 4 H+ + neryl diphosphate  (cytosol)

6. RXN-11280
   neryl diphosphate + 3 H+ ⇌ neryl cation + PPi  (cytosol)

7. RXN-11281
   neryl cation ⇌ alpha-terpinyl cation + H2  (cytosol)

8. RXN-11287
   alpha-terpinyl cation ⇌ H+ + (-)-beta-Phellandrene  (cytosol)

9. Pled, EC 2.7.7.65
   2 GTP ⇌ 2 PPi + cdiGMP + 2 H+  (cytosol)
   Genes: mfla:GO485_06605 or dov:DSCO28_27300 or amih:CO731_03300 or rrf:F11_09805 or nio:NITINOP_1194 or des:DSOUD_2471 or dti:Desti_0042 or azl:AZL_c02400 or gur:Gura_0195 or hjo:AY555_08545 or rba:RB5465 or cvc:BKX93_14985 or gca:Galf_1641 or tjr:TherJR_1765 or mbu:Mbur_2108 or slr:L21SP2_3225 or slac:SKTS_23530 or mlg:CWB41_12510 or micg:GJV80_17860 or gca:Galf_0122 or chro:CXB49_21670 or deu:DBW_2914 or mya:MORIYA_0057

10. Phosphodiesterase (Misleading), EC 3.1.4.52
   H2O + cdiGMP ⇌ 5'-Phosphoguanylyl(3'->5')guanosine + H+  (cytosol)
   Genes: kre:GWK63_13785 or gxl:H845_1457 or jeu:BJP62_14205 or salh:HMF8227_02526 or bsan:CHH28_07175 or mad:HP15_p187g91

11. CTP:tRNA cytidylyltransferase, EC 2.7.7.72
   CTP + tRNA with a 3' cytidine ⇌ tRNA with a 3' CC + PPi + H+  (cytosol)
   Genes: mes:Meso_2176

12. ATP:tRNA adenylyltransferase, EC 2.7.7.72
   tRNA with a 3' CC + ATP ⇌ tRNA with a 3' CCA end + PPi + H+  (cytosol)
   Genes: mes:Meso_2176

13. ATP:adenylylsulfate 3'-phosphotransferase, EC 2.7.1.25
   Adenylylselenate + ATP ⇌ 3'-Phosphoadenylylselenate + ADP + H+  (cytosol)
   Genes: cdq:BOQ54_18705 or cad:Curi_c25190 or rpe:RPE_1761 or nio:NITINOP_1277 or nha:Nham_3564 or tmo:TMO_0687

14. ethanol:quinone oxidoreductase, EC 1.1.5.5
   Ethanol + Q ⇌ Acetaldehyde + QH2  (cytosol)
   Genes: ato:CIW82_17535

15. 4-(phosphonooxy)threonine:NAD oxidoreductase, EC 1.1.1.262
   NAD + 4-(Phosphonooxy)-threonine → NADH + CO2 + 3-Amino-2-oxopropyl phosphate  (cytosol)
   Genes: hjo:AY555_00505 or rhj:HZY79_12550

16. GDP-mannose:D-Glc-beta-(1->4)-Glc-alpha-1-diphospho-ditrans,octacis-undecaprenol 3-alpha-mannosyltransferase, EC 2.4.1.252
   D-Glc-beta-(1->4)-Glc-alpha-1-diphospho-ditrans,octacis-undecaprenol + GDP-mannose ⇌ GDP + D-Man-alpha-(1->3)-D-Glc-beta-(1->4)-D-Glc-alpha-1-diphospho-ditrans,octacis-undecaprenol  (cytosol)
   Genes: sjp:SJA_C2-01960

17. Dolichyl-phosphate-D-mannose:protein O-D-mannosyltransferase, EC 2.4.1.109
   Protein serine + Dolichyl phosphate D-mannose ⇌ O-D-Mannosylprotein + H+ + Dolichyl phosphate  (cytosol)
   Genes: ipa:Isop_0385

18. Cytochrome C Oxidase, EC 1.7.2.1, 1.9.3.1
   O2 + 4 Cytochrome c2+ + 4 H+ ⇌ 4 Cytochrome c3+ + 2 H2O  (cytosol)
   Genes: hjo:AY555_07300 or phs:C2L64_01560 or hjo:AY555_07315 or rhj:HZY79_01585 or magq:MGMAQ_2840 or hhy:Halhy_4875 or bov:BOV_0478 or hjo:AY555_07305 or nph:NP_2456A

19. Fructokinase, EC 2.7.1.1, 2.7.1.4
   ATP + D-Fructose ⇌ ADP + H+ + D-fructose-6-phosphate  (cytosol)
   Genes: hjo:AY555_06760 or bme:BMEI1779

20. UDP-N-acetyl-D-glucosamine:protein-O-beta-N-acetyl-D-glucosaminyl transferase, EC 2.4.1.255
   [Protein]-L-serine + UDP-N-acetylglucosamine ⇌ [Protein]-3-O-(N-acetyl-D-glucosaminyl)-L-serine + UDP  (cytosol)
   Genes: hjo:AY555_00210 or jal:BZG29_12860 or hjo:AY555_11185 or ahu:A6A40_14460 or fam:OYT1_ch0373

21. Atp:L-Selenomethione S-Adenosyltransferase, EC 2.5.1.6
   H2O + ATP + Selenomethionine ⇌ Se-Adenosylselenomethionine + Phosphate + PPi + H+  (cytosol)
   Genes: hjo:AY555_04165

22. Udp Glucose Nad 6 Oxidoreductase
   H2O + NAD + UDP-glucose → UDPglucuronate + NADH + 4 H+  (cytosol)
   Genes: bpsl:WS57_21320 or hjo:AY555_03340 or hjo:AY555_00685 or cmed:FE773_01675

23. Nicotinate Nucleotide Pyrophosphate Phosphoribosyltransferase Carboxylating
   5 PRPP + H+ + 3 Quinolinate → 13 CO + 6 PPi + 3 Nicotinate ribonucleotide  (cytosol)
   Genes: hjo:AY555_01440

24. Dihydrolipoamide Dehydrogenase, EC 1.8.1.4
   Dihydrolipoamide + NAD ⇌ NADH + H+ + Lipoamide  (cytosol)
   Genes: hjo:AY555_08090 or hjo:AY555_04780

25. PYRUVATEDECARB-RXN, EC 1.2.4.1
   Lipoamide + Pyruvate + H+ → S-Acetyldihydrolipoamide + CO2  (cytosol)
   Genes: hjo:AY555_08075 or hjo:AY555_08080

26. 3-Methyl-2-Oxobutanoate:Lipoamide Oxidoreductase(Decarboxylating And Acceptor-2-Methylpropanoylating), EC 1.2.4.4
   3-Methyl-2-oxobutanoate + H+ + Lipoamide → S-(2-Methylpropionyl)-dihydrolipoamide + CO2  (cytosol)
   Genes: sta:STHERM_c19760

27. 2-oxoisovalerate dehydrogenase, putative / 3-methyl-2-oxobutanoate dehydrogenase, putative / branched-chain alpha-keto acid dehydrogenase E1 alpha subunit, putative, EC 1.2.4.4
   2-Oxo-3-methylvalerate + H+ + Lipoamide ⇌ S-(2-Methylbutanoyl)-dihydrolipoamide + CO2  (cytosol)
   Genes: sta:STHERM_c19760

28. dTDPglucose 4-epimerase, EC 5.1.3.2
   dTDPglucose ⇌ dTDP-galactose  (cytosol)
   Genes: cwo:Cwoe_5134 or shf:CEQ32_00540

29. (5-L-Glutamyl)-Peptide:Se-Methylselenocysteine 5-Glutamyltransferase, EC 2.3.2.2
   Se-Methylselenocysteine + (5-L-Glutamyl)-peptide ⇌ 5-L-Glutamyl-Se-methylselenocysteine + Peptide  (cytosol)
   Genes: hjo:AY555_06175

30. gamma-glutamyltranspeptidase family protein, EC 2.3.2.2
   Leukotriene C4 + H2O ⇌ LTD4 + 2-Aminoglutaric acid  (cytosol)
   Genes: hjo:AY555_06175

31. Gamma Glutamyl Beta Aminopropiononitrile Amidohydrolase
   2-Aminoglutaric acid + H+ + L-3-Cyanoalanine → gamma-Glutamyl-3-aminopropiononitrile + H2O + CO2  (cytosol)
   Genes: hjo:AY555_06175

32. Methanol Hydrogen Peroxide Oxidoreductase, EC 1.11.1.21, 1.11.1.6, 1.11.1.7
   Methanol + H2O2 → Formaldehyde + 2 H2O  (cytosol)
   Genes: paec:M802_4366

33. glutathione-disulfide reductase, EC 1.8.1.7
   NADH + H+ + Oxidized glutathione ⇌ NAD + 2 GSH  (cytosol)
   Genes: hjo:AY555_07015

34. 4-amino-4-deoxy-alpha-L-arabinopyranosyl ditrans,octacis-undecaprenyl phosphate:KDO2-lipid A 4-amino-4-deoxy-alpha-L-arabinopyranosyltransferase, EC 2.4.2.43
   kdo2-lipid a + Undecaprenyl phosphate alpha-L-Ara4N ⇌ alpha-Kdo-(2->4)-alpha-Kdo-(2->6)-[4-P-L-Ara4N]-lipid A + (2Z,6Z,10Z,14Z,18Z,22Z,26Z,30Z,34E,38E)-3,7,11,15,19,23,27,31,35,39,43-undecamethyltetratetraconta-2,6,10,14,18,22,26,30,34,38,42-undecaen-1-yl phosphate  (cytosol)
   Genes: tgr:Tgr7_3093

35. Undecaprenyl Phosphate-Alpha-L-Ara4N Transferase, EC 2.4.2.43
   Lipid IV(A) + Undecaprenyl phosphate alpha-L-Ara4N ⇌ Lipid IIA + (2Z,6Z,10Z,14Z,18Z,22Z,26Z,30Z,34E,38E)-3,7,11,15,19,23,27,31,35,39,43-undecamethyltetratetraconta-2,6,10,14,18,22,26,30,34,38,42-undecaen-1-yl phosphate  (cytosol)
   Genes: tgr:Tgr7_3093

36. Undecaprenyl Phosphate-Alpha-L-Ara4N Transferase, EC 2.4.2.43
   kdo2-lipid iva + Undecaprenyl phosphate alpha-L-Ara4N ⇌ 4'-alpha-L-Ara4N-alpha-KDO-(2->4)-alpha-KDO-(2->6)-lipid IVA + (2Z,6Z,10Z,14Z,18Z,22Z,26Z,30Z,34E,38E)-3,7,11,15,19,23,27,31,35,39,43-undecamethyltetratetraconta-2,6,10,14,18,22,26,30,34,38,42-undecaen-1-yl phosphate  (cytosol)
   Genes: tgr:Tgr7_3093

37. NADH:(quinone-acceptor) oxidoreductase, EC 1.6.5.2
   Vitamin K + NADH + H+ ⇌ Reduced Vitamin K + NAD  (cytosol)
   Genes: fki:FK004_05220

38. 3'(2'),5'-BISPHOSPHATE-NUCLEOTIDASE-RXN, EC 3.1.3.7
   Adenosine 3-5-bisphosphate + H2O → Phosphate + AMP  (cytosol)
   Genes: dat:HRM2_10850 or hjo:AY555_00455

39. N-Acetylmuramoyl-Ala amidohydrolase, EC 3.5.1.28
   N-Acetylmuramoyl-Ala + H2O ⇌ N-Acetyl-D-muramoate + L-Alanine  (cytosol)
   Genes: hjo:AY555_06225 or hjo:AY555_05660 or jeh:EJN90_06415 or baci:B1NLA3E_16500 or hjo:AY555_11110

40. Protein biosynthesis
   0.05 L-Histidine + 0.5 L-Alanine + 0.25 L-Arginine + 0.5 L-Asparagine + 0.5 L-Aspartate + 0.05 L-Cysteine + 0.25 L-Glutamine + 0.5 L-Glutamate + 0.5 Glycine + 0.5 L-Isoleucine + 0.5 L-Leucine + 0.5 L-Lysine + 0.25 L-Methionine + 0.5 L-Phenylalanine + 0.25 L-Proline + 0.5 L-Serine + 0.5 L-Threonine + 0.05 L-Tryptophan + 0.25 L-Tyrosine + 0.5 L-Valine + H2O + 20 ATP → Protein biosynthesis + 20 ADP + 20 Phosphate  (cytosol)

41. Biomass Reaction
   0.4 Protein biosynthesis + 0.15 RNA transcription + 0.05 DNA replication + 0.05 Lipid + 0.2 Cell Wall polymer + 0.2 Cofactor Pool + 20 H2O + 20 ATP → Biomass + 20 ADP + 20 Phosphate  (cytosol)

42. tRNA-guanine:queuine tRNA-ribosyltransferase, EC 2.4.2.29
   Base Q + tRNA guanine ⇌ tRNA queuine + Guanine  (cytosol)
   Genes: hjo:AY555_05050 or psf:PSE_3210

43. rxn02425
   H2O + L-methylmalonyl-CoA → Methylmalonate + CoA + H+  (cytosol)
   Genes: hjo:AY555_07045

44. Glucose 6-Phosphate Dehydrogenase (G6P-A), EC 1.1.1.49
   NADP + 6-O-phosphonato-alpha-D-glucopyranose ⇌ NADPH + H+ + 6-phospho-D-glucono-1-5-lactone  (cytosol)
   Genes: hjo:AY555_11200

45. rxn03431, EC 1.1.2.8
   NA 1986 + Pyrroloquinoline-quinone → PQQH2 + 2-Propyn-1-al  (cytosol)
   Genes: mec:Q7C_1053

46. 1.3.1.10-RXN, EC 1.3.1.104, 1.3.1.39
   Acyl-[acyl-carrier protein] + NADP ⇌ trans-2,3-Dehydroacyl-[acyl-carrier protein] + NADPH + H+  (cytosol)
   Genes: hjo:AY555_05885

47. Se-Adenosylselenohomocysteine hydrolase, EC 3.3.1.1
   Se-Adenosylselenohomocysteine + H2O ⇌ Selenohomocysteine + Adenosine  (cytosol)
   Genes: hjo:AY555_02980

48. L-Serine hydro-lyase (adding homocysteine), EC 4.2.1.22
   L-Serine + Selenohomocysteine ⇌ H2O + Selenocystathionine  (cytosol)
   Genes: hjo:AY555_08785

49. Selenocystathionine Lysteine-lyase (deaminating), EC 4.4.1.1
   Selenocystathionine + H2O ⇌ Selenocysteine + NH3 + 2-Oxobutyrate  (cytosol)
   Genes: hjo:AY555_08790

50. Plastoquinol:oxidized-plastocyanin oxidoreductase, EC 1.10.9.1
   Plastoquinol-9 + 2 Oxidized plastocyanin ⇌ Plastoquinone A + 2 Reduced plastocyanin + 2 H+  (cytosol)
   Genes: cmp:Cha6605_0174

51. Plastoquinol:oxidized-plastocyanin oxidoreductase, EC 1.10.9.1
   Plastoquinol-1 + 2 Oxidized plastocyanin ⇌ Plastoquinone-1 + 2 H+ + 2 Reduced plastocyanin  (cytosol)
   Genes: cmp:Cha6605_0174

52. Acyl-CoA:methylmalonyl-CoA C-acyltransferase (decarboxylating, oxoacyl- and enoyl-reducing), EC 2.3.1.111
   Acyl-CoA + NADPH + 4 H+ + L-methylmalonyl-CoA ⇌ Multi-methyl-branched acyl-CoA + H2O + NADP + CoA + CO2  (cytosol)
   Genes: fal:FRAAL1289

53. Monocarboxylic acid amide amidohydrolase, EC 3.5.1.4
   Monocarboxylic acid amide + H2O ⇌ Carboxylic acid + NH3  (cytosol)
   Genes: lagg:B0E33_10030

54. Aconitate Hydratase, Glyoxysome, EC 4.2.1.3
   Citrate ⇌ Isocitrate  (cytosol)
   Genes: hyf:DTO96_101282 or hjo:AY555_04600

55. Protein N6 Octanoyl Lysine Sulfur Sulfurtransferase
   2 S + S-Adenosyl-L-methionine + Protein N6-(octanoyl)lysine ⇌ Protein N6-(lipoyl)lysine + L-Methionine + H+ + 5'-Deoxyadenosine  (cytosol)
   Genes: acw:A0J50_05405 or hjo:AY555_08095

56. tRNA containing 5-carboxymethylaminomethyl-2-thiouridine:oxygenoxidoreductase, EC 1.5.3.-
   tRNA containing cnm5s2U + H2O + O2 ⇌ tRNA containing 5-aminomethyl-2-thiouridine + H2O2 + Glyoxalate  (cytosol)
   Genes: hjo:AY555_07320

57. S-adenosyl-L-methionine:tRNA 5-methylaminomethyl-2-thiouridinemethyltransferase, EC 2.1.1.61
   tRNA containing 5-aminomethyl-2-thiouridine + S-Adenosyl-L-methionine ⇌ tRNA containing 5-methylaminomethyl-2-thiouridylate + S-Adenosyl-homocysteine + H+  (cytosol)
   Genes: hjo:AY555_07320

58. ATP:N-acetyl-D-glucosamine 1-phosphotransferase, EC 2.7.1.162
   ATP + N-Acetyl-beta-D-glucosamine ⇌ 2-acetamido-2-deoxy-1-O-phosphonato-alpha-D-glucopyranose + ADP + H+  (cytosol)
   Genes: ecog:FIV45_00980 or sgn:SGRA_0649 or pphr:APZ00_05625 or hjo:AY555_04150

59. O3-Acetyl-L-serine acetate-lyase (adding hydrogen sulfide), EC 2.5.1.47, 2.5.1.49
   H2S2O3 + O-Acetyl-L-serine + trdrd ⇌ Sulfite + Acetate + H+ + L-Cysteine + trdox  (cytosol)
   Genes: hjo:AY555_04080 or rpm:RSPPHO_02409 or pfla:Pflav_073950

60. 4a-hydroxytetrahydrobiopterin hydro-lyase, EC 4.2.1.96
   4a-Hydroxytetrahydrobiopterin ⇌ Dihydrobiopterin + H2O  (cytosol)
   Genes: hjo:AY555_03410

61. [enzyme]-S-sulfanylcysteine:tRNA-uridine sulfurtransferase(ATP-hydrolysing), EC 2.8.1.4
   tRNA uridine + C15812 + ATP ⇌ tRNA containing s2U + C15811 + PPi + AMP  (cytosol)
   Genes: hjo:AY555_06235

62. CDP-Diacylglycerol pyrophostatase (n-C14:0), EC 3.6.1.26
   CDP-1,2-ditetradecanoylglycerol + H2O ⇌ 1,2-ditetradecanoyl-sn-glycerol 3-phosphate + CMP + H+  (cytosol)

63. diacylglycerol kinase (n-C14:0), EC 2.7.1.107
   ATP + 1,2-Diacyl-sn-glycerol ditetradecanoyl ⇌ ADP + 1,2-ditetradecanoyl-sn-glycerol 3-phosphate  (cytosol)

64. 1-tetradecanoyl-sn-glycerol 3-phosphate O-acyltransferase (n-C14:0), EC 2.3.1.51
   1-tetradecanoyl-sn-glycerol 3-phosphate + H+ + Myristoyl-ACP ⇌ 1,2-ditetradecanoyl-sn-glycerol 3-phosphate + ACP  (cytosol)

65. glycerol-3-phosphate acyltransferase (C14:0), EC 2.3.1.15
   Glycerol-3-phosphate + Myristoyl-ACP ⇌ ACP + 1-tetradecanoyl-sn-glycerol 3-phosphate  (cytosol)

66. palmitoyl-UDP-glucosyltransferase (monoglucosyl)
   1,2-Diacyl-sn-glycerol dihexadecanoyl + UDP-glucose ⇌ UDP + Monoglucosyl-1,2 dipalmitoylglycerol  (cytosol)

67. palmitoyl-UDP-glucosyltransferase (diglucosyl)
   Monoglucosyl-1,2 dipalmitoylglycerol + UDP-glucose ⇌ Diglucosyl-1,2 dipalmitoylglycerol + UDP  (cytosol)

68. Lipid composition
   0.005 Phosphatidylglycerophosphate ditetradecanoyl + 0.005 Phosphatidylglycerol dioctadecanoyl + 0.005 Diglucosyl-1,2 dimyristoylglycerol + 0.005 Monoglucosyl-1,2 dimyristoylglycerol + 0.005 Phosphatidylglycerophosphate dihexadecanoyl + 0.005 Diglucosyl-1,2 dipalmitoylglycerol + 0.005 Monoglucosyl-1,2 dipalmitoylglycerol → Lipid  (cytosol)

69. myristoyl-UDP-glucosyltransferase (monoglucosyl)
   1,2-Diacyl-sn-glycerol ditetradecanoyl + UDP-glucose ⇌ UDP + Monoglucosyl-1,2 dimyristoylglycerol  (cytosol)

70. myristoyl-UDP-glucosyltransferase (diglucosyl)
   UDP-glucose + Monoglucosyl-1,2 dimyristoylglycerol ⇌ UDP + Diglucosyl-1,2 dimyristoylglycerol  (cytosol)

71. L-Serine hydro-lyase (adding homocysteine), EC 4.2.1.22
   L-Serine + Homocysteine ⇌ H2O + Cystathionine  (cytosol)

72. Sodium Pump, EC 3.6.3.9, 7.2.2.l
   2 K+ [extracellular] + 3 Na+ [extracellular] + H2O [extracellular] + ATP [cytosol] ⇌ 2 K+ [cytosol] + 3 Na+ [cytosol] + ADP [cytosol] + Phosphate [cytosol] + H+ [cytosol]

73. CDP-Diacylglycerol pyrophostatase (n-C16:0), EC 3.6.1.26
   CDP-1,2-dihexadecanoylglycerol + H2O ⇌ 1,2-dihexadecanoyl-sn-glycerol 3-phosphate + CMP + H+  (cytosol)

74. diacylglycerol kinase (n-C16:0), EC 2.7.1.107
   ATP + 1,2-Diacyl-sn-glycerol dihexadecanoyl ⇌ ADP + 1,2-dihexadecanoyl-sn-glycerol 3-phosphate  (cytosol)

75. Phospholipase A1 (phosphatidate, n-C16:0) (periplasm), EC 3.1.1.32
   H2O + 1,2-dihexadecanoyl-sn-glycerol 3-phosphate ⇌ H+ + Palmitate + 2-hexadecanoyl-sn-glycerol 3-phosphate  (cytosol)

76. Lysophospholipase L2 (2-acylglycerophosphotidate, n-C16:0), EC 3.1.1.5
   2-hexadecanoyl-sn-glycerol 3-phosphate + H2O ⇌ 2 H+ + Glycerol-3-phosphate + Palmitate  (cytosol)

77. Phosphatidylglycerol synthase (n-C16:0), EC 2.7.8.5
   CDP-1,2-dihexadecanoylglycerol + Glycerol-3-phosphate ⇌ Phosphatidylglycerophosphate dihexadecanoyl + CMP  (cytosol)

78. Lysophospholipase L1 (2-acylglycerophosphotidate, n-C18:0) (periplasm), EC 3.1.1.5
   1-octadecanoyl-sn-glycerol 3-phosphate + H2O ⇌ H+ + Glycerol-3-phosphate + ocdca  (cytosol)

79. Phosphatidylglycerol synthase (n-C14:0), EC 2.7.8.5
   Glycerol-3-phosphate + CDP-1,2-ditetradecanoylglycerol ⇌ CMP + Phosphatidylglycerophosphate ditetradecanoyl  (cytosol)

80. Phospholipase A2 (phosphatidate, n-C18:0) (periplasm), EC 3.1.1.4
   H2O + 1,2-dioctadecanoyl-sn-glycerol 3-phosphate ⇌ 2 H+ + ocdca + 1-octadecanoyl-sn-glycerol 3-phosphate  (cytosol)

81. RXN-10033
   NH3 + H+ + 5-Dehydroquinate → 4 H2O + ABEE  (cytosol)

82. Cofactor Pool
   0.005 Ca2+ + 0.005 BIOT + 0.005 PAN + 0.005 Pyridoxol + 0.005 Folate + 0.005 Nicotinamide + 0.005 ABEE + 0.005 Riboflavin + 0.005 Thiamin + 0.005 Co2+ + 0.005 Mn2+ + 0.005 Mg + 0.005 Na+ + 0.005 Fe2+ + 0.005 K+ + 0.005 Cl- + 0.005 Acetyl-CoA + 0.0005 CoA + 0.0005 FAD + 0.005 NAD + 0.005 NADH + 0.005 NADP + 0.005 NADPH + 0.005 ATP + 0.005 ADP + 0.5 Phosphate + 0.005 PPi + 0.005 GTP + 0.005 GDP → Cofactor Pool  (cytosol)

83. Teichoic acid biosynthesis
   CDPglycerol + N-Acetyl-beta-D-mannosaminyl-1,4-N-acetyl-D- glucosaminyldiphosphoundecaprenol → CMP + Teichoic acid  (cytosol)

84. Gram positive cell wall biosynthesis
   0.05 Teichoic acid + 1.5 generic peptidoglycan (mass) → Cell Wall polymer  (cytosol)

85. RNA transcription
   0.5 CTP + 0.5 UTP + 2 ATP + 0.5 GTP + H2O → RNA transcription + 2 ADP + 2 Phosphate + PPi  (cytosol)

86. Peptidoglycan synthesis
   Undecaprenyl-diphospho-N-acetylmuramoyl-(N-acetylglucosamine)-L-alanyl-gamma-D-glutamyl-L-lysyl-D-alanyl-D-alanine + Undecaprenyl-diphospho-N-acetylmuramoyl--N-acetylglucosamine-L-ala-D-glu-meso-2-6-diaminopimeloyl-D-ala-D-ala + 4 ATP + H2O → generic peptidoglycan (mass) + Bactoprenyl diphosphate + 0.5 D-Alanine + 4 ADP + 4 Phosphate  (cytosol)

87. DNA replication
   dATP + 0.5 dCTP + TTP + 0.5 dGTP + 4 ATP + H2O → DNA replication + 4 ADP + 4 Phosphate + PPi  (cytosol)

88. alcohol dehydrogenase [NAD(P)+], EC 1.1.1.71
   NAD + Fenchyl alcohol ⇌ NADH + H+ + Geranial  (cytosol)

89. Aldehyde Dehydrogenase [Nad(P)+], EC 1.2.1.5
   Geranial + H2O + NAD + 2 H+ ⇌ NADH + Decanoate  (cytosol)

90. nitrite oxidase
   O2 + 2 Nitrite → 2 H+ + 2 Nitrate  (cytosol)

91. 2-methyl-branched-chain-acyl-CoA:NAD+ 2-oxidoreductase, EC 1.3.1.52
   2-Methylbutyryl-CoA + NAD ⇌ Tiglyl-CoA + NADH + H+  (cytosol)

92. Glutamyl-tRNA Reductase, EC 1.2.1.70, 6.1.1.17
   8 ATP + 8 NADPH + 8 L-Glutamate → 8 NADP + 8 PPi + 8 AMP + 8 L-Glutamate1-semialdehyde  (cytosol)

93. Fatty acid oxidation (Dodecanoate, Lauric Acid, C12:0)
   5 NADH + PPi + AMP + 6 Acetyl-CoA + 6 H+ + 5 FADH2 → 5 H2O + ATP + 5 NAD + 6 CoA + 5 FAD + ddca  (cytosol)

94. Fatty acid oxidation (octadecanoate)
   8 NADH + PPi + AMP + 9 Acetyl-CoA + 9 H+ + 8 FADH2 → 8 H2O + ATP + 8 NAD + 9 CoA + 8 FAD + ocdca  (cytosol)

95. biotin carboxylase, EC 6.3.4.14
   ATP + H2CO3 + Holo-[carboxylase] ⇌ Carboxybiotin-carboxyl-carrier protein + ADP + Phosphate + H+  (cytosol)
   Genes: hjo:AY555_09235

96. Acetyl-Coa Carboxylase (Biotin-Dependent), EC 6.4.1.2
   Acetyl-CoA + Carboxybiotin-carboxyl-carrier protein ⇌ Malonyl-CoA + Holo-[carboxylase]  (cytosol)
   Genes: hjo:AY555_01730 or hjo:AY555_01380

97. B-Ketoacyl Synthetase (Octadecanoate)
   16 NADPH + Acetyl-CoA + 23 H+ + 8 Malonyl-CoA → ocdca + 7 H2O + 16 NADP + 9 CoA + 8 CO2  (cytosol)

98. B-Ketoacyl Synthetase (Palmitate, N-C16:0)
   14 NADPH + Acetyl-CoA + 20 H+ + 7 Malonyl-CoA → 6 H2O + 14 NADP + 8 CoA + 7 CO2 + Palmitate  (cytosol)

99. cardiolipin hydrolase (periplasm, n-C18:0)
   cardiolipin tetraoctadecanoyl + H2O ⇌ 1,2-dioctadecanoyl-sn-glycerol 3-phosphate + Phosphatidylglycerol dioctadecanoyl  (cytosol)

100. cardiolipin synthase (periplasmic, n-C18:0)
   2 Phosphatidylglycerol dioctadecanoyl ⇌ Glycerol + cardiolipin tetraoctadecanoyl  (cytosol)